A KEGG organism pathway
Organism: Pseudomonas fluorescens A506 (Prokaryotes > Bacteria > other Gammaproteobacteria > Pseudomonas)
Genes are placed on KEGG's reference pathway by orthology. The organism may not use every step.

## Reactions
  5-Oxoproline => L-Glutamate. ATP + 5-Oxoproline + 2 H2O <=> ADP + Orthophosphate + L-Glutamate (R00251, EC 3.5.2.9). Catalysed by 5-oxoprolinase (ATP-hydrolysing) subunit A: PflA506_1548, PflA506_4109; 5-oxoprolinase (ATP-hydrolysing) subunit B: PflA506_1549; 5-oxoprolinase (ATP-hydrolysing) subunit C: PflA506_1550.
  Glutathione => Cys-Gly + L-Glutamate. Glutathione + H2O <=> Cys-Gly + L-Glutamate (R00494, EC 3.4.19.13). Catalysed by gamma-glutamyltranspeptidase / glutathione hydrolase: ggt_2 (PflA506_0691).
  Glutathione + L-Amino acid => (5-L-Glutamyl)-L-amino acid + Cys-Gly. Glutathione + L-Amino acid <=> Cys-Gly + (5-L-Glutamyl)-L-amino acid (R01262, EC 2.3.2.2). Catalysed by gamma-glutamyltranspeptidase / glutathione hydrolase: ggt_2.
  R-S-Glutathione => R-S-Cysteinylglycine + L-Glutamate. R-S-Glutathione + H2O <=> R-S-Cysteinylglycine + L-Glutamate (R03916, EC 2.3.2.2). Catalysed by gamma-glutamyltranspeptidase / glutathione hydrolase: ggt_2.
  Glutathione <=> Cys-Gly + 5-Oxoproline (R11861, EC 4.3.2.7). Catalysed by glutathione-specific gamma-glutamylcyclotransferase: PflA506_5182.

## Compounds on the reference map, across all species
NADPH; NADP+; Acetyl-CoA; L-Glutamate; Glycine; Glutathione; Ascorbate; L-Ornithine; L-Cysteine; Glutathione disulfide; Putrescine; L-Amino acid; Spermidine; gamma-L-Glutamyl-L-cysteine; Spermine; RX; Cys-Gly; Cadaverine; 5-Oxoproline; Trypanothione; R-S-Glutathione; Trypanothione disulfide; Bis-gamma-glutamylcystine; (5-L-Glutamyl)-L-amino acid; Dehydroascorbate; S-Substituted L-cysteine; S-Substituted N-acetyl-L-cysteine; R-S-Cysteinylglycine; Glutathionylspermidine; Glutathionylspermine; Bis(glutathionyl)spermine; Bis(glutathionyl)spermine disulfide; Aminopropylcadaverine; Glutathionylaminopropylcadaverine; Homotrypanothione; Homotrypanothione disulfide; Tryparedoxin; Tryparedoxin disulfide

This pathway is Glutathione metabolism - Pseudomonas fluorescens A506.
KEGG pathway pfc00480
Class: Metabolism > Metabolism of other amino acids

## Modules complete in this genome
  Glutathione biosynthesis, glutamate => glutathione (M00118)

## Related pathways
  Arginine biosynthesis; Alanine, aspartate and glutamate metabolism; Cysteine and methionine metabolism; Taurine and hypotaurine metabolism; Cyanoamino acid metabolism
